Lysine degradation in Listeria monocytogenes SLCC7179
Subsystem of Path2Models BMID000000142397, a genome-scale metabolic model of Listeria monocytogenes SLCC7179. It holds 2 reactions and 2 genes.
The model assigns no subsystems; reactions are grouped by the KEGG pathway of their KEGG reaction, so a group may be only a fragment of its pathway. Arrows are two-way because the pipeline did not curate directions.

1. Acetyl-CoA:acetyl-CoA C-acetyltransferase, EC 2.3.1.16, 2.3.1.9
   CoA + acetoacetyl-CoA(4-) <-> 2 acetyl-CoA(4-)  (intracellular)
   Genes: LMOSLCC7179_1386

2. D-Lysine:2-oxocarboxylate aminotransferase, EC 2.6.1.21
   a 2-oxocarboxylate + D-lysinium(1+) <-> a D-amino acid + 6-amino-2-oxohexanoic acid zwitterion  (intracellular)
   Genes: LMOSLCC7179_1593